Benzoxazinoid biosynthesis in Stackebrandtia nassauensis (strain DSM 44728 / NRRL B-16338 / NBRC 102104 / LLR-40K-21)
Subsystem of Path2Models BMID000000141084, a genome-scale metabolic model of Stackebrandtia nassauensis (strain DSM 44728 / NRRL B-16338 / NBRC 102104 / LLR-40K-21). It holds 1 reaction and 4 genes.
The model assigns no subsystems; reactions are grouped by the KEGG pathway of their KEGG reaction, so a group may be only a fragment of its pathway. Arrows are two-way because the pipeline did not curate directions.

1. (1S,2R)-1-C-(indol-3-yl)glycerol 3-phosphate D-glyceraldehyde-3-phosphate-lyase (MNXR5141_i), EC 4.1.2.8, 4.2.1.20
   indole + D-glyceraldehyde 3-phosphate ⇌ (1S,2R)-1-C-(indol-3-yl)glycerol 3-phosphate(2-)  (intracellular)
   Genes: Snas_2511 or MetaCyc_GHHC_1513_MONOMER or MetaCyc_GHHC_2532_MONOMER or MetaCyc_GHHC_2533_MONOMER
   KEGG R02340

Genes: Snas_2511, MetaCyc_GHHC_1513_MONOMER, MetaCyc_GHHC_2532_MONOMER, MetaCyc_GHHC_2533_MONOMER